Acarbose and validamycin biosynthesis - Bacillus cereus FRI-35
KEGG pathway bcer00525
Organism: Bacillus cereus FRI-35 (Prokaryotes > Bacteria > Bacilli > Bacillus)
Derived from the reference map by orthology, which does not show that the pathway is active here.
Class: Metabolism > Biosynthesis of other secondary metabolites

[Reactions]
D-Glucose 1-phosphate => dTDP-glucose. dTTP + D-Glucose 1-phosphate <=> Diphosphate + dTDP-glucose (R02328, EC 2.7.7.24). Catalysed by glucose-1-phosphate thymidylyltransferase: BCK_02275.
dTDP-glucose => dTDP-4-oxo-6-deoxy-D-glucose. dTDP-glucose <=> dTDP-4-oxo-6-deoxy-D-glucose + H2O (R06513, EC 4.2.1.46). Catalysed by dTDP-glucose 4,6-dehydratase: BCK_02265.
